Path2Models BMID000000140248: Aflatoxin biosynthesis
Organism: Streptomyces coelicolor (strain ATCC BAA-471 / A3(2) / M145)
1 reaction and 4 genes.
The model assigns no subsystems; reactions are grouped by the KEGG pathway of their KEGG reaction, so a group may be only a fragment of its pathway. Arrows are two-way because the pipeline did not curate directions.

- H(+) + malonyl-CoA(5-) + ADP + phosphate ⇌ acetyl-CoA(4-) + ATP + bicarbonate in the intracellular. Acetyl-CoA:carbon-dioxide ligase (ADP-forming) (EC 6.4.1.2), encoded by SCO2445 or SCO2777 or SCO4921 or SCO6271.

Genes: SCO2445, SCO2777, SCO4921, SCO6271